47886.11 (emmamglass/ProbioticsAndWomensHealth): Reactions with no subsystem
Organism: Pseudomonas luteola
124 reactions and 236 genes.
Identifiers like mgro:FZ046_08050 are KEGG genes, often of other species, which seem to stand in for this genome's matching genes.

1. Acyl-CoA:methylmalonyl-CoA C-acyltransferase (decarboxylating, oxoacyl- and enoyl-reducing) (rxn15529_c), EC 2.3.1.111
   NADPH + L-methylmalonyl-CoA + Acyl-CoA + 4 H+ <-> NADP + CoA + CO2 + Multi-methyl-branched acyl-CoA + H2O  (cytosol)
   Genes: mgro:FZ046_08050 or fal:FRAAL1289

2. Pled (rxn26310_c), EC 2.7.7.65
   2 GTP <-> cdiGMP + 2 PPi + 2 H+  (cytosol)
   Genes: ctu:CTU_37500 or vai:BU251_08530 or cvc:BKX93_14985 or afw:Anae109_3583 or aab:A4R43_11530 or hya:HY04AAS1_1357 or micg:GJV80_17860 or gph:GEMMAAP_03145 or asp:AOR13_2208 or pfv:Psefu_3379 or dba:Dbac_1483 or pmob:HG718_05420 or dsf:UWK_03168 or ome:OLMES_3581 or gei:GEI7407_1608 or gca:Galf_0122 or pbh:AAW51_0027 or hmr:Hipma_0333 or wen:wHa_01880 or paco:AACT_2886 or obt:OPIT5_25075 or pgo:FSB84_16470 or wsu:WS0344 or acp:A2cp1_3625 or arp:NIES39_C01090 or jaj:EKL02_14115 or dpr:Despr_2358 or dwd:DSCW_34400 or aro:B0909_06920 or tjr:TherJR_1765 or mlg:CWB41_12510 or dalk:DSCA_18480 or dak:DaAHT2_1538 or hbv:ABIV_2657 or kst:KSMBR1_1896 or talb:FTW19_03775 or mya:MORIYA_1517 or hyo:NNO_1164 or kal:KALB_2852 or geb:GM18_3068 or tgr:Tgr7_0719 or weo:ASM33_00105 or htq:FRZ44_16180 or acp:A2cp1_2397 or magx:XM1_4334 or cya:CYA_2727 or slac:SKTS_23530 or deu:DBW_1368 or vbh:CMV30_08950 or mpy:Mpsy_1340 or hahe:ENC22_03535 or pca:Pcar_1225 or slac:SKTS_20840 or nde:NIDE0390 or pre:PCA10_12020 or scl:sce2847 or pseo:OM33_20230 or msl:Msil_0424 or pser:ABRG53_2373 or ahu:A6A40_04110 or sfu:Sfum_3257 or din:Selin_2550

3. Phosphodiesterase (Misleading) (rxn26073_c), EC 3.1.4.52
   H2O + cdiGMP <-> 5'-Phosphoguanylyl(3'->5')guanosine + H+  (cytosol)
   Genes: keu:S101446_00590 or amal:I607_15875 or gxl:H845_1457 or scot:HBA18_16695 or bsan:CHH28_07175 or sks:FCN78_13890 or ksc:CD178_01268 or mad:HP15_p187g91 or jeu:BJP62_14205 or kre:GWK63_07330 or zdf:AN401_00140 or pzu:PHZ_c0552 or psm:PSM_A1198 or kre:GWK63_13785 or eum:ECUMN_0354 or kna:B0W47_00985

4. dTDPglucose 4-epimerase (rxn32605_c), EC 5.1.3.2
   dTDPglucose <-> dTDP-galactose  (cytosol)
   Genes: plul:FOB45_14825 or def:CNY67_01060 or plul:FOB45_23065 or palg:HFP57_15710 or vta:A2985 or nwa:Nwat_0918

5. Os03g0599800 protein (rxn21936_c), EC 5.4.99.30
   UDP-L-arabinofuranose <-> UDP-L-arabinose  (cytosol)
   Genes: plul:FOB45_14835 or sod:Sant_1936 or bfz:BAU07_07475

6. Alpha-Amylase, Amy3, Putative / 1,4-Alpha-D-Glucan Glucanohydrolase, Putative (rxn31228_c), EC 3.2.1.1
   Starch <-> Dextrin  (cytosol)
   Genes: plul:FOB45_15070

7. Dihydrolipoamide Dehydrogenase (rxn38078_c), EC 1.8.1.4
   Dihydrolipoamide + NAD <-> Lipoamide + NADH + H+  (cytosol)
   Genes: plul:FOB45_17955 or hgi:ABY42_14755

8. PYRUVATEDECARB-RXN (rxn38276_c), EC 1.2.4.1
   Pyruvate + H+ + Lipoamide -> CO2 + S-Acetyldihydrolipoamide  (cytosol)
   Genes: plul:FOB45_21745

9. 3-Methyl-2-Oxobutanoate:Lipoamide Oxidoreductase(Decarboxylating And Acceptor-2-Methylpropanoylating) (rxn30541_c), EC 1.2.4.4
   H+ + 3-Methyl-2-oxobutanoate + Lipoamide -> S-(2-Methylpropionyl)-dihydrolipoamide + CO2  (cytosol)
   Genes: rhr:CKA34_16450

10. 2-oxoisovalerate dehydrogenase, putative / 3-methyl-2-oxobutanoate dehydrogenase, putative / branched-chain alpha-keto acid dehydrogenase E1 alpha subunit, putative (rxn31250_c), EC 1.2.4.4
   2-Oxo-3-methylvalerate + H+ + Lipoamide <-> S-(2-Methylbutanoyl)-dihydrolipoamide + CO2  (cytosol)
   Genes: rhr:CKA34_16450

11. (5-L-Glutamyl)-Peptide:Se-Methylselenocysteine 5-Glutamyltransferase (rxn06817_c), EC 2.3.2.2
   Se-Methylselenocysteine + (5-L-Glutamyl)-peptide <-> 5-L-Glutamyl-Se-methylselenocysteine + Peptide  (cytosol)
   Genes: bph:Bphy_4543 or plul:FOB45_16395

12. gamma-glutamyltranspeptidase family protein (rxn31675_c), EC 2.3.2.2
   Leukotriene C4 + H2O <-> LTD4 + 2-Aminoglutaric acid  (cytosol)
   Genes: bph:Bphy_4543 or plul:FOB45_16395

13. Gamma Glutamyl Beta Aminopropiononitrile Amidohydrolase (rxn31443_c)
   2-Aminoglutaric acid + H+ + L-3-Cyanoalanine -> gamma-Glutamyl-3-aminopropiononitrile + H2O + CO2  (cytosol)
   Genes: bph:Bphy_4543 or plul:FOB45_16395

14. menaquinol:O2 oxidoreductase (H+-transporting) (rxn16334_c), EC 1.10.3.12
   2 Menaquinol + O2 <-> 2 mql7 + 2 H2O  (cytosol)
   Genes: kyr:CVV65_10440 or saca:FFV09_07210 or pprt:ET464_14165 or tvu:AB849_008550 or anx:ACH33_00660

15. rxn03282 (rxn03282_c), EC 1.1.1.1
   5beta-Cholestane-3alpha,7alpha,26-triol + NAD <-> 3alpha,7alpha-Dihydroxy-5beta-cholestan-26-al + NADH + H+  (cytosol)
   Genes: bal:BACI_c34570 or ncl:C5F47_08205 or reh:H16_B1699 or bxe:Bxe_C1266

16. 3alpha,7alpha-Dihydroxy-5beta-cholestan-26-al:NAD+ oxidoreductase (rxn33557_c), EC 1.2.1.3
   H2O + NAD + 3alpha,7alpha-Dihydroxy-5beta-cholestan-26-al <-> 3alpha,7alpha-Dihydroxy-5beta-cholestanate + NADH + 2 H+  (cytosol)
   Genes: plul:FOB45_07640 or sld:T261_0279 or plul:FOB45_26515

17. Cyanoglycoside glucohydrolase (rxn32425_c), EC 3.2.1.21
   Cyanoglycoside + H2O <-> Cyanohydrin + D-Glucose  (cytosol)
   Genes: plul:FOB45_26705 or plul:FOB45_06540 or plul:FOB45_16225 or noa:BKM31_32915 or plul:FOB45_15660 or mfol:DXT68_14260 or lxy:O159_27230 or now:GBF35_11770

18. B-Galactosidase (rxn29965_c), EC 3.2.1.108, 3.2.1.23
   Galactose + D-Glucose -> LACT + H2O  (cytosol)
   Genes: kpnk:BN49_2708 or psn:Pedsa_3402

19. Dinucleotide nucleotidohydrolase (rxn05763_c), EC 3.6.1.9
   Dinucleotide + H2O <-> 2 Mononucleotide + 2 H+  (cytosol)
   Genes: nah:F5544_28270

20. N-Acetylmuramoyl-Ala amidohydrolase (rxn02875_c), EC 3.5.1.28
   N-Acetylmuramoyl-Ala + H2O <-> N-Acetyl-D-muramoate + L-Alanine  (cytosol)
   Genes: ssr:SALIVB_1124 or pgm:PGRAT_28650 or plul:FOB45_09190 or fau:Fraau_1892 or plul:FOB45_22395 or rli:RLO149_c011420 or roc:HF520_02550 or len:LEP3755_00030 or psy:PCNPT3_02190

21. Protein biosynthesis (protein_rxn)
   0.5 L-Alanine + 0.25 L-Arginine + 0.5 L-Asparagine + 0.5 L-Aspartate + 0.05 L-Cysteine + 0.25 L-Glutamine + 0.5 L-Glutamate + 0.5 Glycine + 0.05 L-Histidine + 0.5 L-Isoleucine + 0.5 L-Leucine + 0.5 L-Lysine + 0.25 L-Methionine + 0.5 L-Phenylalanine + 0.25 L-Proline + 0.5 L-Serine + 0.5 L-Threonine + 0.05 L-Tryptophan + 0.25 L-Tyrosine + 0.5 L-Valine + H2O + 20 ATP -> Protein biosynthesis + 20 ADP + 20 Phosphate  (cytosol)

22. Biomass Reaction (biomass_GmPos)
   0.4 Protein biosynthesis + 0.15 RNA transcription + 0.05 DNA replication + 0.05 Lipid + 0.2 Cell Wall polymer + 0.2 Cofactor Pool + 20 H2O + 20 ATP -> Biomass + 20 ADP + 20 Phosphate  (cytosol)

23. tRNA-guanine:queuine tRNA-ribosyltransferase (rxn06485_c), EC 2.4.2.29
   Base Q + tRNA guanine <-> tRNA queuine + Guanine  (cytosol)
   Genes: psf:PSE_3210 or plul:FOB45_10290

24. NADH:(quinone-acceptor) oxidoreductase (rxn06429_c), EC 1.6.5.2
   Vitamin K + NADH + H+ <-> Reduced Vitamin K + NAD  (cytosol)
   Genes: plul:FOB45_18665 or plul:FOB45_10965 or dat:HRM2_16600 or mum:FCL38_13890 or rhr:CKA34_32045 or esj:SJ05684_b55300 or dgi:Desgi_2643 or plul:FOB45_24160

25. Glucose 6-Phosphate Dehydrogenase (G6P-A) (rxn35355_c), EC 1.1.1.49
   NADP + 6-O-phosphonato-alpha-D-glucopyranose <-> NADPH + H+ + 6-phospho-D-glucono-1-5-lactone  (cytosol)
   Genes: plul:FOB45_14780

26. 1.3.1.10-RXN (rxn37889_c), EC 1.3.1.104, 1.3.1.39
   Acyl-[acyl-carrier protein] + NADP <-> trans-2,3-Dehydroacyl-[acyl-carrier protein] + NADPH + H+  (cytosol)
   Genes: plul:FOB45_12685

27. 2-Methyl-3-oxopropanoate:NAD+ oxidoreductase (CoA-propanoylating) (rxn00671_c), EC 1.2.1.27
   3-Oxo-2-methylpropanoate + NAD + CoA <-> NADH + CO2 + Propionyl-CoA  (cytosol)
   Genes: plul:FOB45_15685 or plul:FOB45_23840 or plul:FOB45_08790

28. Hydrogen Sulfide Nadp Oxidoreductase (rxn31408_c)
   3 H2O + NADP + H2S <-> NADPH + 5 H+ + Sulfite  (cytosol)
   Genes: sbh:SBI_03241 or plul:FOB45_12780 or plul:FOB45_20840

29. O3-Acetyl-L-serine acetate-lyase (adding hydrogen sulfide) (rxn33241_c), EC 2.5.1.47, 2.5.1.49
   H2S2O3 + O-Acetyl-L-serine + trdrd <-> Acetate + H+ + Sulfite + L-Cysteine + trdox  (cytosol)
   Genes: plul:FOB45_13130 or pfla:Pflav_073950 or bph:Bphy_7479 or psyt:DSAG12_02823

30. acetate:[acyl-carrier-protein] ligase (AMP-forming) (rxn16317_c), EC 6.2.1.35
   ATP + Acetate + ACP <-> PPi + AMP + H+ + Acetyl-ACP  (cytosol)

31. 2-Propyn-1-al:NAD+ oxidoreductase (rxn32956_c), EC 1.2.1.3
   2-Propyn-1-al + H2O + NAD <-> Propynoate + NADH + 2 H+  (cytosol)
   Genes: plul:FOB45_07640 or sld:T261_0279 or plul:FOB45_26515

32. Aconitate Hydratase, Glyoxysome (rxn35518_c), EC 4.2.1.3
   Citrate <-> Isocitrate  (cytosol)
   Genes: hyf:DTO96_101282 or plul:FOB45_13040 or plul:FOB45_12995

33. R05659 (rxn15544_c)
   2-Inosose -> D-2,3-Diketo 4-deoxy-epi-inositol + H2O  (cytosol)
   Genes: plul:FOB45_08775

34. Dolichyl-phosphate-D-mannose:protein O-D-mannosyltransferase (rxn11590_c), EC 2.4.1.109
   Protein serine + Dolichyl phosphate D-mannose <-> Dolichyl phosphate + O-D-Mannosylprotein + H+  (cytosol)
   Genes: ppsl:BJP27_20325

35. 3'-Phosphoadenylylsulfate:chondroitin 4'-sulfotransferase (rxn06114_c), EC 2.8.2.5
   Chondroitin + 3-phosphoadenylylsulfate <-> Chondroitin 4-sulfate + Adenosine 3-5-bisphosphate + H+  (cytosol)
   Genes: apac:S7S_18010

36. 3'(2'),5'-BISPHOSPHATE-NUCLEOTIDASE-RXN (rxn32810_c), EC 3.1.3.7
   H2O + Adenosine 3-5-bisphosphate -> Phosphate + AMP  (cytosol)
   Genes: plul:FOB45_25820 or plul:FOB45_16750 or dal:Dalk_2742 or kst:KSMBR1_2007

37. tRNA containing 5-carboxymethylaminomethyl-2-thiouridine:oxygenoxidoreductase (rxn13976_c), EC 1.5.3.-
   tRNA containing cnm5s2U + H2O + O2 <-> tRNA containing 5-aminomethyl-2-thiouridine + H2O2 + Glyoxalate  (cytosol)
   Genes: plul:FOB45_18710

38. S-adenosyl-L-methionine:tRNA 5-methylaminomethyl-2-thiouridinemethyltransferase (rxn14216_c), EC 2.1.1.61
   tRNA containing 5-aminomethyl-2-thiouridine + S-Adenosyl-L-methionine <-> tRNA containing 5-methylaminomethyl-2-thiouridylate + S-Adenosyl-homocysteine + H+  (cytosol)
   Genes: plul:FOB45_18710

39. precorrin-6Y C5,15-methyltransferase (decarboxylating) (rxn04051_c), EC 2.1.1.132
   2 S-Adenosyl-L-methionine + Cobalt-precorrin 6B <-> Cobalt-precorrin 8 + CO2 + 2 S-Adenosyl-homocysteine + H+  (cytosol)
   Genes: lia:JL58_06095

40. Malate Oxidase (rxn20161_c), EC 1.1.3.3
   O2 + L-Malate -> H2O2 + Oxaloacetate  (cytosol)
   Genes: plul:FOB45_14875

41. CTP:tRNA cytidylyltransferase (rxn16221_c), EC 2.7.7.72
   tRNA with a 3' cytidine + CTP <-> tRNA with a 3' CC + PPi + H+  (cytosol)
   Genes: plul:FOB45_07110 or ere:EUBREC_0524 or mkc:kam1_162 or thec:FFX45_00960

42. ATP:tRNA adenylyltransferase (rxn16223_c), EC 2.7.7.72
   tRNA with a 3' CC + ATP <-> tRNA with a 3' CCA end + PPi + H+  (cytosol)
   Genes: plul:FOB45_07110 or ere:EUBREC_0524 or mkc:kam1_162 or thec:FFX45_00960

43. Methanol Hydrogen Peroxide Oxidoreductase (rxn31397_c), EC 1.11.1.21, 1.11.1.6, 1.11.1.7
   Methanol + H2O2 -> 2 H2O + Formaldehyde  (cytosol)
   Genes: plul:FOB45_08090 or sauo:BV401_39280 or plul:FOB45_21225 or plul:FOB45_23100

44. ATP:adenylylsulfate 3'-phosphotransferase (rxn03372_c), EC 2.7.1.25
   ATP + Adenylylselenate <-> 3'-Phosphoadenylylselenate + ADP + H+  (cytosol)
   Genes: nio:NITINOP_1277 or cdq:BOQ54_18705 or pstg:E8M01_12780 or rpe:RPE_1761 or alus:STSP2_00020 or plul:FOB45_20480 or plul:FOB45_23800 or goh:B932_1238

45. glutathione-disulfide reductase (rxn34789_c), EC 1.8.1.7
   NADH + H+ + Oxidized glutathione <-> NAD + 2 GSH  (cytosol)
   Genes: plul:FOB45_16545 or mzh:Mzhil_1631

46. 2-dehydro-L-idonate:NADP+ 5-oxidoreductase (rxn15833_c), EC 1.1.1.274
   2-Dehydro-D-galactonate + NADP <-> 2,5-diketo-D-gluconate + NADPH + H+  (cytosol)
   Genes: rmu:RMDY18_16690 or plul:FOB45_24270

47. (S)-2-Acetolactate pyruvate-lyase (carboxylating) (rxn34626_c), EC 2.2.1.6
   2-Hydroxyethyl-ThPP + Pyruvate <-> TPP + (2S)-2-hydroxy-2-methyl-3-oxobutanoate  (cytosol)
   Genes: plul:FOB45_13155 or plul:FOB45_22765 or plul:FOB45_22770 or rub:GBA63_11955

48. (S)-2-Aceto-2-hydroxybutanoate pyruvate-lyase (carboxylating) (rxn31792_c), EC 2.2.1.6
   2-Oxobutyrate + 2-Hydroxyethyl-ThPP <-> TPP + 2-Aceto-2-hydroxybutanoate  (cytosol)
   Genes: plul:FOB45_13155 or plul:FOB45_22765 or plul:FOB45_22770 or rub:GBA63_11955

49. 2-Acetolactate pyruvate-lyase (carboxylating) (rxn33391_c), EC 2.2.1.6
   Pyruvate + 2-Hydroxyethyl-ThPP <-> TPP + ALCTT  (cytosol)
   Genes: plul:FOB45_13155 or plul:FOB45_22765 or plul:FOB45_22770 or rub:GBA63_11955

50. Protein N6 Octanoyl Lysine Sulfur Sulfurtransferase (rxn31528_c)
   S-Adenosyl-L-methionine + 2 S + Protein N6-(octanoyl)lysine <-> 5'-Deoxyadenosine + Protein N6-(lipoyl)lysine + L-Methionine + H+  (cytosol)
   Genes: plul:FOB45_21480

51. [enzyme]-S-sulfanylcysteine:tRNA-uridine sulfurtransferase(ATP-hydrolysing) (rxn14132_c), EC 2.8.1.4
   tRNA uridine + C15812 + ATP <-> tRNA containing s2U + C15811 + PPi + AMP  (cytosol)
   Genes: plul:FOB45_12530 or rxy:Rxyl_1354 or fph:Fphi_1863

52. 4-amino-4-deoxy-alpha-L-arabinopyranosyl ditrans,octacis-undecaprenyl phosphate:KDO2-lipid A 4-amino-4-deoxy-alpha-L-arabinopyranosyltransferase (rxn16623_c), EC 2.4.2.43
   kdo2-lipid a + Undecaprenyl phosphate alpha-L-Ara4N <-> alpha-Kdo-(2->4)-alpha-Kdo-(2->6)-[4-P-L-Ara4N]-lipid A + (2Z,6Z,10Z,14Z,18Z,22Z,26Z,30Z,34E,38E)-3,7,11,15,19,23,27,31,35,39,43-undecamethyltetratetraconta-2,6,10,14,18,22,26,30,34,38,42-undecaen-1-yl phosphate  (cytosol)
   Genes: sera:Ser39006_002835

53. UDP-glucose:ditrans,octacis-undecaprenyl-phosphate glucose phosphotransferase (rxn16485_c), EC 2.7.8.31
   (2Z,6Z,10Z,14Z,18Z,22Z,26Z,30Z,34E,38E)-3,7,11,15,19,23,27,31,35,39,43-undecamethyltetratetraconta-2,6,10,14,18,22,26,30,34,38,42-undecaen-1-yl phosphate + UDP-glucose <-> alpha-D-Glucopyranosyl-diphospho-ditrans,octacis-undecaprenol + UMP  (cytosol)
   Genes: psuw:WQ53_08570

54. Undecaprenyl Phosphate-Alpha-L-Ara4N Transferase (rxn22826_c), EC 2.4.2.43
   Lipid IV(A) + Undecaprenyl phosphate alpha-L-Ara4N <-> Lipid IIA + (2Z,6Z,10Z,14Z,18Z,22Z,26Z,30Z,34E,38E)-3,7,11,15,19,23,27,31,35,39,43-undecamethyltetratetraconta-2,6,10,14,18,22,26,30,34,38,42-undecaen-1-yl phosphate  (cytosol)
   Genes: sera:Ser39006_002835

55. Undecaprenyl Phosphate-Alpha-L-Ara4N Transferase (rxn22827_c), EC 2.4.2.43
   kdo2-lipid iva + Undecaprenyl phosphate alpha-L-Ara4N <-> 4'-alpha-L-Ara4N-alpha-KDO-(2->4)-alpha-KDO-(2->6)-lipid IVA + (2Z,6Z,10Z,14Z,18Z,22Z,26Z,30Z,34E,38E)-3,7,11,15,19,23,27,31,35,39,43-undecamethyltetratetraconta-2,6,10,14,18,22,26,30,34,38,42-undecaen-1-yl phosphate  (cytosol)
   Genes: sera:Ser39006_002835

56. Purine-Nucleoside:Phosphate Ribosyltransferase (rxn01684_c), EC 2.4.2.1
   Purine + Ribose 1-phosphate -> Nebularine + Phosphate  (cytosol)
   Genes: apv:Apar_0977

57. L-Phenylalanine,Tetrahydrobiopterin:Oxygen Oxidoreductase(4-Hydroxylating) (rxn04989_c), EC 1.14.16.1
   O2 + L-Phenylalanine + Tetrahydrobiopterin -> 4a-Hydroxytetrahydrobiopterin + L-Tyrosine  (cytosol)
   Genes: plul:FOB45_15460

58. 4a-hydroxytetrahydrobiopterin hydro-lyase (rxn03236_c), EC 4.2.1.96
   4a-Hydroxytetrahydrobiopterin <-> H2O + Dihydrobiopterin  (cytosol)
   Genes: plul:FOB45_15455

59. Plastoquinol:oxidized-plastocyanin oxidoreductase (rxn12059_c), EC 1.10.9.1
   Plastoquinol-9 + 2 Oxidized plastocyanin <-> Plastoquinone A + 2 Reduced plastocyanin + 2 H+  (cytosol)
   Genes: pmn:PMN2A_1794

60. Plastoquinol:oxidized-plastocyanin oxidoreductase (rxn11995_c), EC 1.10.9.1
   Plastoquinol-1 + 2 Oxidized plastocyanin <-> Plastoquinone-1 + 2 H+ + 2 Reduced plastocyanin  (cytosol)
   Genes: pmn:PMN2A_1794

61. Udp Glucose Nad 6 Oxidoreductase (rxn31394_c)
   H2O + NAD + UDP-glucose -> NADH + 4 H+ + UDPglucuronate  (cytosol)
   Genes: psg:G655_07005

62. ethanol:quinone oxidoreductase (rxn16323_c), EC 1.1.5.5
   Ethanol + Q <-> Acetaldehyde + QH2  (cytosol)
   Genes: plul:FOB45_23865 or bpy:Bphyt_4961

63. Acetaldehyde oxime hydro-lyase (rxn02030_c), EC 4.99.1.5
   Aldoxime <-> R-CN + H2O  (cytosol)
   Genes: noh:G5V57_16060

64. N-acyl-L-homoserine-lactone lactonohydrolase (rxn14399_c), EC 3.1.1.81
   N-Acyl-L-homoserine lactone + H2O <-> N-Acyl-L-homoserine + H+  (cytosol)
   Genes: roa:Pd630_LPD07276

65. ATP:N-acetyl-D-glucosamine 1-phosphotransferase (rxn15882_c), EC 2.7.1.162
   N-Acetyl-beta-D-glucosamine + ATP <-> 2-acetamido-2-deoxy-1-O-phosphonato-alpha-D-glucopyranose + ADP + H+  (cytosol)
   Genes: ecog:FIV45_00980 or plul:FOB45_07165 or mhua:MCHK_6144 or mbas:ALGA_0544

66. CrtZ (rxn28804_c), EC 1.14.13.129
   beta-Carotene + 2 NADH + 2 O2 + 2 H+ -> Zeaxanthin + 2 H2O + 2 NAD  (cytosol)
   Genes: plul:FOB45_11875

67. 4-(phosphonooxy)threonine:NAD oxidoreductase (rxn11663_c), EC 1.1.1.262
   NAD + 4-(Phosphonooxy)-threonine -> NADH + CO2 + 3-Amino-2-oxopropyl phosphate  (cytosol)
   Genes: rhj:HZY79_12550 or plul:FOB45_07150

68. Monocarboxylic acid amide amidohydrolase (rxn06522_c), EC 3.5.1.4
   Monocarboxylic acid amide + H2O <-> NH3 + Carboxylic acid  (cytosol)
   Genes: lagg:B0E33_10030 or vei:Veis_0353

69. 2-Acylglycerol Acylhydrolase (rxn00984_c), EC 3.1.1.23
   2-Glyceride + H2O <-> Carboxylic acid + H+ + Glycerol  (cytosol)
   Genes: mhc:MARHY3335

70. cardiolipin synthase (periplasmic, n-C18:0) (rxn08231_c)
   2 Phosphatidylglycerol dioctadecanoyl <-> Glycerol + cardiolipin tetraoctadecanoyl  (cytosol)

71. cardiolipin hydrolase (periplasm, n-C18:0) (rxn08224_c)
   cardiolipin tetraoctadecanoyl + H2O <-> 1,2-dioctadecanoyl-sn-glycerol 3-phosphate + Phosphatidylglycerol dioctadecanoyl  (cytosol)

72. Phospholipase A2 (phosphatidate, n-C18:0) (periplasm) (rxn09149_c), EC 3.1.1.4
   H2O + 1,2-dioctadecanoyl-sn-glycerol 3-phosphate <-> 2 H+ + ocdca + 1-octadecanoyl-sn-glycerol 3-phosphate  (cytosol)

73. Lysophospholipase L1 (2-acylglycerophosphotidate, n-C18:0) (periplasm) (rxn08801_c), EC 3.1.1.5
   1-octadecanoyl-sn-glycerol 3-phosphate + H2O <-> H+ + Glycerol-3-phosphate + ocdca  (cytosol)

74. glycerol-3-phosphate acyltransferase (C14:0) (rxn08547_c), EC 2.3.1.15
   Glycerol-3-phosphate + Myristoyl-ACP <-> 1-tetradecanoyl-sn-glycerol 3-phosphate + ACP  (cytosol)

75. butyryl-[acyl-carrier protein]:S-adenosyl-L-methioninebutyryltranserase (lactone-forming, methylthioadenosine-releasing) (rxn14232_c), EC 2.3.1.184
   S-Adenosyl-L-methionine + Butyryl-ACP <-> N-Butyryl-L-homoserine lactone + H+ + 5-Methylthioadenosine + ACP  (cytosol)
   Genes: plul:FOB45_16250

76. 1-tetradecanoyl-sn-glycerol 3-phosphate O-acyltransferase (n-C14:0) (rxn08084_c), EC 2.3.1.51
   1-tetradecanoyl-sn-glycerol 3-phosphate + H+ + Myristoyl-ACP <-> 1,2-ditetradecanoyl-sn-glycerol 3-phosphate + ACP  (cytosol)

77. CDP-Diacylglycerol pyrophostatase (n-C14:0) (rxn08200_c), EC 3.6.1.26
   CDP-1,2-ditetradecanoylglycerol + H2O <-> 1,2-ditetradecanoyl-sn-glycerol 3-phosphate + CMP + H+  (cytosol)

78. diacylglycerol kinase (n-C14:0) (rxn08295_c), EC 2.7.1.107
   ATP + 1,2-Diacyl-sn-glycerol ditetradecanoyl <-> ADP + 1,2-ditetradecanoyl-sn-glycerol 3-phosphate  (cytosol)

79. Phosphatidylglycerol synthase (n-C14:0) (rxn09109_c), EC 2.7.8.5
   CDP-1,2-ditetradecanoylglycerol + Glycerol-3-phosphate <-> Phosphatidylglycerophosphate ditetradecanoyl + CMP  (cytosol)

80. Lipid composition (lipid_rxn)
   0.005 Diglucosyl-1,2 dipalmitoylglycerol + 0.005 Phosphatidylglycerophosphate ditetradecanoyl + 0.005 Phosphatidylglycerophosphate dihexadecanoyl + 0.005 Phosphatidylglycerol dioctadecanoyl + 0.005 Diglucosyl-1,2 dimyristoylglycerol + 0.005 Monoglucosyl-1,2 dipalmitoylglycerol + 0.005 Monoglucosyl-1,2 dimyristoylglycerol -> Lipid  (cytosol)

81. Phosphatidylglycerol synthase (n-C16:0) (rxn09111_c), EC 2.7.8.5
   CDP-1,2-dihexadecanoylglycerol + Glycerol-3-phosphate <-> Phosphatidylglycerophosphate dihexadecanoyl + CMP  (cytosol)

82. Lysophospholipase L2 (2-acylglycerophosphotidate, n-C16:0) (rxn08820_c), EC 3.1.1.5
   H2O + 2-hexadecanoyl-sn-glycerol 3-phosphate <-> 2 H+ + Glycerol-3-phosphate + Palmitate  (cytosol)

83. Phospholipase A1 (phosphatidate, n-C16:0) (periplasm) (rxn09126_c), EC 3.1.1.32
   1,2-dihexadecanoyl-sn-glycerol 3-phosphate + H2O <-> 2-hexadecanoyl-sn-glycerol 3-phosphate + H+ + Palmitate  (cytosol)

84. Atp:L-Selenomethione S-Adenosyltransferase (rxn03264_c), EC 2.5.1.6
   H2O + ATP + Selenomethionine <-> Se-Adenosylselenomethionine + Phosphate + PPi + H+  (cytosol)
   Genes: plul:FOB45_26505

85. Se-Adenosylselenohomocysteine hydrolase (rxn03378_c), EC 3.3.1.1
   Se-Adenosylselenohomocysteine + H2O <-> Selenohomocysteine + Adenosine  (cytosol)
   Genes: plul:FOB45_09120

86. UDP-N-acetyl-D-glucosamine:protein-O-beta-N-acetyl-D-glucosaminyl transferase (rxn16520_c), EC 2.4.1.255
   [Protein]-L-serine + UDP-N-acetylglucosamine <-> [Protein]-3-O-(N-acetyl-D-glucosaminyl)-L-serine + UDP  (cytosol)
   Genes: palc:A0T30_11260

87. Histidinol dehydrogenase (rxn28381_c), EC 1.1.1.23
   H2O + 2 NAD + L-Histidinol <-> 2 NADH + 3 H+ + L-Histidine  (cytosol)
   Genes: plul:FOB45_20505

88. Nicotinate Nucleotide Pyrophosphate Phosphoribosyltransferase Carboxylating (rxn31437_c)
   H+ + 5 PRPP + 3 Quinolinate -> 6 PPi + 13 CO + 3 Nicotinate ribonucleotide  (cytosol)
   Genes: plul:FOB45_19395

89. Acylphosphatase (rxn34191_c), EC 3.6.1.7
   H2O + 1,3-Bisphospho-D-glycerate -> Phosphate + H+ + 3-Phosphoglycerate  (cytosol)
   Genes: plul:FOB45_10985

90. GDP-mannose:D-Glc-beta-(1->4)-Glc-alpha-1-diphospho-ditrans,octacis-undecaprenol 3-alpha-mannosyltransferase (rxn16581_c), EC 2.4.1.252
   D-Glc-beta-(1->4)-Glc-alpha-1-diphospho-ditrans,octacis-undecaprenol + GDP-mannose <-> D-Man-alpha-(1->3)-D-Glc-beta-(1->4)-D-Glc-alpha-1-diphospho-ditrans,octacis-undecaprenol + GDP  (cytosol)
   Genes: sjp:SJA_C2-01960

91. (FeFe)-hydrogenase (rxn35454_c), EC 1.12.7.2, 1.12.99.-
   2 H+ + 2 Reducedferredoxin <-> 2 Oxidizedferredoxin + H2  (cytosol)
   Genes: emi:Emin_1130 or atm:ANT_22050

92. E 4 Hydroxy 3 Methylbut 2 En 1 Yl Diphosphate Oxidized Ferredoxin Oxidoreductase Hydrating (rxn31548_c)
   10 H+ + 5 2-C-methyl-D-erythritol2-4-cyclodiphosphate + 2 Reducedferredoxin <-> 5 H2O + 5 1-Hydroxy-2-methyl-2-butenyl 4-diphosphate + 2 Oxidizedferredoxin  (cytosol)

93. Zeta Carotene Hydrogen Donor Oxygen Oxidoreductase (rxn31452_c)
   Neurosporene + H2 -> zeta-Carotene  (cytosol)
   Genes: plul:FOB45_11890

94. Phenylacetyl-CoA oxygenase/reductase (rxn12776_c)
   O2 + Phenylacetyl-CoA + H2 <-> 1,2-Dihydroxy-1,2-dihydrophenylacetyl-CoA  (cytosol)

95. 1,2-Dihydroxy-1,2-dihydrophenylacetyl-CoA Hydratase/Isomerase/Ketothiolase complex (rxn12772_c)
   1,2-Dihydroxy-1,2-dihydrophenylacetyl-CoA + 2 H2O + CoA <-> Acetyl-CoA + H+ + (3S)-3-Hydroxyadipyl-CoA + H2  (cytosol)

96. Acetyl-Coa Carboxylase (Biotin-Dependent) (rxn34705_c), EC 6.4.1.2
   Carboxybiotin-carboxyl-carrier protein + Acetyl-CoA <-> Holo-[carboxylase] + Malonyl-CoA  (cytosol)
   Genes: plul:FOB45_20025 or plul:FOB45_12310

97. B-Ketoacyl Synthetase (Palmitate, N-C16:0) (rxn05291_c)
   14 NADPH + Acetyl-CoA + 20 H+ + 7 Malonyl-CoA -> 6 H2O + 14 NADP + 8 CoA + 7 CO2 + Palmitate  (cytosol)

98. biotin carboxylase (rxn34708_c), EC 6.3.4.14
   ATP + H2CO3 + Holo-[carboxylase] <-> ADP + Phosphate + H+ + Carboxybiotin-carboxyl-carrier protein  (cytosol)
   Genes: plul:FOB45_09840

99. acetyl-CoA:phosphinothricin N-acetyltransferase (rxn15875_c), EC 2.3.1.183
   L-2-Amino-4-(hydroxymethylphosphinyl)butanoate + Acetyl-CoA <-> N-Acetylphinothricin + CoA + H+  (cytosol)
   Genes: ag:CAA35093 or svc:STVA_27230 or sast:CD934_19325 or sfk:KY5_3412

100. Fatty acid oxidation (octadecanoate) (rxn10106_c)
   8 NADH + PPi + AMP + 9 Acetyl-CoA + 9 H+ + 8 FADH2 -> ocdca + 8 H2O + ATP + 8 NAD + 9 CoA + 8 FAD  (cytosol)

101. Cofactor Pool (cofactor_rxn)
   0.005 Mn2+ + 0.005 Na+ + 0.005 Ca2+ + 0.005 K+ + 0.005 BIOT + 0.005 PAN + 0.005 Pyridoxol + 0.005 Folate + 0.005 Nicotinamide + 0.005 ABEE + 0.005 Riboflavin + 0.005 Thiamin + 0.005 Co2+ + 0.005 Mg + 0.005 Fe2+ + 0.005 Cl- + 0.005 Acetyl-CoA + 0.0005 CoA + 0.0005 FAD + 0.005 NAD + 0.005 NADH + 0.005 NADP + 0.005 NADPH + 0.005 ATP + 0.005 ADP + 0.5 Phosphate + 0.005 PPi + 0.005 GTP + 0.005 GDP -> Cofactor Pool  (cytosol)

102. rxn41598_c, EC 1.18.6.2
   12 Reduced-ferredoxins + 40 H2O + 40 ATP + N2 <-> 12 Oxidized-ferredoxins + 40 ADP + 40 Phosphate + 2 NH3 + 26 H+ + 3 H2  (cytosol)

103. GDP-mannose:GlcA-beta-(1->2)-D-Man-alpha-(1->3)-D-Glc-beta-(1->4)-D-Glc-alpha-1-diphospho-ditrans,octacis-undecaprenol 4-beta-mannosyltransferase (rxn16582_c), EC 2.4.1.251
   D-GlcA-beta-(1->2)-D-Man-alpha-(1->3)-D-Glc-beta-(1->4)-D-Glc-alpha-1-diphospho-ditrans,octacis-undecaprenol + GDP-mannose <-> D-Man-beta-(1,4)- GlcA-beta-(1,2)-D-Man-alpha-(1,3)-D-Glc-beta-(1,4)-Glc-alpha-1-diphosphoundecaprenol + GDP  (cytosol)
   Genes: mik:FOE78_04005

104. (R,R)-Tartrate Carboxy-Lyase (D-Glycerate-Forming) (rxn01285_c), EC 4.1.1.73
   H+ + Tartrate -> CO2 + Glycerate  (cytosol)
   Genes: plul:FOB45_24260

105. Gallate:oxygen 4,5-oxidoreductase (decyclizing) (rxn02533_c), EC 1.13.11.8
   O2 + Gallate -> 4-Carboxy-2-hydroxyhexa-2,4-dienedioate + 2 H+  (cytosol)
   Genes: plul:FOB45_15920

106. Fructokinase (rxn33497_c), EC 2.7.1.1, 2.7.1.4
   ATP + D-Fructose <-> ADP + H+ + D-fructose-6-phosphate  (cytosol)
   Genes: plul:FOB45_14755

107. Teichoic acid biosynthesis (teichoicacid_rxn)
   CDPglycerol + N-Acetyl-beta-D-mannosaminyl-1,4-N-acetyl-D- glucosaminyldiphosphoundecaprenol -> CMP + Teichoic acid  (cytosol)

108. Gram positive cell wall biosynthesis (GmPos_cellwall)
   0.05 Teichoic acid + 1.5 generic peptidoglycan (mass) -> Cell Wall polymer  (cytosol)

109. Peptidoglycan synthesis (peptidoglycan_rxn)
   Undecaprenyl-diphospho-N-acetylmuramoyl-(N-acetylglucosamine)-L-alanyl-gamma-D-glutamyl-L-lysyl-D-alanyl-D-alanine + Undecaprenyl-diphospho-N-acetylmuramoyl--N-acetylglucosamine-L-ala-D-glu-meso-2-6-diaminopimeloyl-D-ala-D-ala + 4 ATP + H2O -> generic peptidoglycan (mass) + Bactoprenyl diphosphate + 0.5 D-Alanine + 4 ADP + 4 Phosphate  (cytosol)

110. Gram negative cell wall biosynthesis (GmNeg_cellwall)
   2 lipopolysaccharide (Ecoli) + 0.05 generic peptidoglycan (mass) -> Cell Wall polymer  (cytosol)

111. myristoyl-UDP-glucosyltransferase (monoglucosyl) (rxn10281_c)
   1,2-Diacyl-sn-glycerol ditetradecanoyl + UDP-glucose <-> UDP + Monoglucosyl-1,2 dimyristoylglycerol  (cytosol)

112. myristoyl-UDP-glucosyltransferase (diglucosyl) (rxn10272_c)
   Monoglucosyl-1,2 dimyristoylglycerol + UDP-glucose <-> Diglucosyl-1,2 dimyristoylglycerol + UDP  (cytosol)

113. Lipopolysaccharide synthesis (Ecoli) (rxn10088_c)
   3 ADP-L-glycero-D-manno-heptose + 2 UDP-glucose + 4 H+ + 2 CDPethanolamine + 3 CMP-KDO + kdo2-lipid a <-> lipopolysaccharide (Ecoli) + 3 ADP + 2 UDP + 3 CMP + 2 CDP  (cytosol)

114. DNA replication (dna_rxn)
   dATP + 0.5 dCTP + TTP + 0.5 dGTP + 4 ATP + H2O -> DNA replication + 4 ADP + 4 Phosphate + PPi  (cytosol)

115. Sodium Pump (rxn18910_c), EC 3.6.3.9, 7.2.2.l
   H2O [extracellular] + ATP [cytosol] + 2 K+ [extracellular] + 3 Na+ [extracellular] <-> ADP [cytosol] + Phosphate [cytosol] + H+ [cytosol] + 2 K+ [cytosol] + 3 Na+ [cytosol]

116. palmitoyl-UDP-glucosyltransferase (monoglucosyl) (rxn10280_c)
   1,2-Diacyl-sn-glycerol dihexadecanoyl + UDP-glucose <-> Monoglucosyl-1,2 dipalmitoylglycerol + UDP  (cytosol)

117. palmitoyl-UDP-glucosyltransferase (diglucosyl) (rxn10271_c)
   UDP-glucose + Monoglucosyl-1,2 dipalmitoylglycerol <-> UDP + Diglucosyl-1,2 dipalmitoylglycerol  (cytosol)

118. alcohol dehydrogenase [NAD(P)+] (rxn35957_c), EC 1.1.1.71
   NADP + H+ + Fenchyl alcohol <-> NADPH + (R)-(+)-Citronellal  (cytosol)

119. Aldehyde Dehydrogenase [Nad(P)+] (rxn36479_c), EC 1.2.1.5
   (R)-(+)-Citronellal + H2O + NADP <-> NADPH + Decanoate  (cytosol)

120. RNA transcription (rna_rxn)
   0.5 CTP + 0.5 UTP + 2 ATP + 0.5 GTP + H2O -> RNA transcription + 2 ADP + 2 Phosphate + PPi  (cytosol)

121. diacylglycerol kinase (n-C16:0) (rxn34879_c), EC 2.7.1.107
   ATP + 1,2-Diacyl-sn-glycerol dihexadecanoyl <-> ADP + 1,2-dihexadecanoyl-sn-glycerol 3-phosphate  (cytosol)

122. CDP-diacylglycerol synthetase (n-C16:0) (rxn08309_c), EC 2.7.7.41
   CTP + 1,2-dihexadecanoyl-sn-glycerol 3-phosphate <-> PPi + H+ + CDP-1,2-dihexadecanoylglycerol  (cytosol)

123. Nitrite:(acceptor) oxidoreductase (rxn14173_c), EC 1.7.99.4
   H2O + Nitrite + 2 Cytochrome c3+ <-> Nitrate + 3 H+ + 2 Cytochrome c2+  (cytosol)
   Genes: plul:FOB45_12015

124. Cytochrome C Oxidase (rxn33884_c), EC 1.7.2.1, 1.9.3.1
   O2 + 4 H+ + 4 Cytochrome c2+ <-> 2 H2O + 4 Cytochrome c3+  (cytosol)
   Genes: hhy:Halhy_4875

Genes: mgro:FZ046_08050, fal:FRAAL1289, ctu:CTU_37500, vai:BU251_08530, cvc:BKX93_14985, afw:Anae109_3583, aab:A4R43_11530, hya:HY04AAS1_1357, micg:GJV80_17860, gph:GEMMAAP_03145, asp:AOR13_2208, pfv:Psefu_3379, dba:Dbac_1483, pmob:HG718_05420, dsf:UWK_03168, ome:OLMES_3581, gei:GEI7407_1608, gca:Galf_0122, pbh:AAW51_0027, hmr:Hipma_0333, wen:wHa_01880, paco:AACT_2886, obt:OPIT5_25075, pgo:FSB84_16470, wsu:WS0344, acp:A2cp1_3625, arp:NIES39_C01090, jaj:EKL02_14115, dpr:Despr_2358, dwd:DSCW_34400, aro:B0909_06920, tjr:TherJR_1765, mlg:CWB41_12510, dalk:DSCA_18480, dak:DaAHT2_1538, hbv:ABIV_2657, kst:KSMBR1_1896, talb:FTW19_03775, mya:MORIYA_1517, hyo:NNO_1164, kal:KALB_2852, geb:GM18_3068, tgr:Tgr7_0719, weo:ASM33_00105, htq:FRZ44_16180, acp:A2cp1_2397, magx:XM1_4334, cya:CYA_2727, slac:SKTS_23530, deu:DBW_1368, vbh:CMV30_08950, mpy:Mpsy_1340, hahe:ENC22_03535, pca:Pcar_1225, slac:SKTS_20840, nde:NIDE0390, pre:PCA10_12020, scl:sce2847, pseo:OM33_20230, msl:Msil_0424, pser:ABRG53_2373, ahu:A6A40_04110, sfu:Sfum_3257, din:Selin_2550, plul:FOB45_14825, def:CNY67_01060, plul:FOB45_23065, palg:HFP57_15710, vta:A2985, nwa:Nwat_0918, plul:FOB45_14835, sod:Sant_1936, bfz:BAU07_07475, plul:FOB45_15070, plul:FOB45_17955, hgi:ABY42_14755, bph:Bphy_4543, plul:FOB45_16395, kyr:CVV65_10440, saca:FFV09_07210, pprt:ET464_14165, tvu:AB849_008550, anx:ACH33_00660, plul:FOB45_20025, plul:FOB45_12310, bal:BACI_c34570, ncl:C5F47_08205, reh:H16_B1699, bxe:Bxe_C1266, plul:FOB45_26705, plul:FOB45_06540, plul:FOB45_16225, noa:BKM31_32915, plul:FOB45_15660, mfol:DXT68_14260, lxy:O159_27230, now:GBF35_11770, psuw:WQ53_08570, keu:S101446_00590, amal:I607_15875, gxl:H845_1457, scot:HBA18_16695, bsan:CHH28_07175, sks:FCN78_13890, ksc:CD178_01268, mad:HP15_p187g91, jeu:BJP62_14205, kre:GWK63_07330, zdf:AN401_00140, pzu:PHZ_c0552, psm:PSM_A1198, kre:GWK63_13785, eum:ECUMN_0354, kna:B0W47_00985, nah:F5544_28270, ag:CAA35093, svc:STVA_27230, sast:CD934_19325, sfk:KY5_3412, ssr:SALIVB_1124, pgm:PGRAT_28650, plul:FOB45_09190, fau:Fraau_1892, plul:FOB45_22395, rli:RLO149_c011420, roc:HF520_02550, len:LEP3755_00030, psy:PCNPT3_02190, psf:PSE_3210, plul:FOB45_10290, plul:FOB45_18665, plul:FOB45_10965, dat:HRM2_16600, mum:FCL38_13890, rhr:CKA34_32045, esj:SJ05684_b55300, dgi:Desgi_2643, plul:FOB45_24160, plul:FOB45_14780, plul:FOB45_12685, plul:FOB45_15685, plul:FOB45_23840, plul:FOB45_08790, sbh:SBI_03241, plul:FOB45_12780, plul:FOB45_20840, plul:FOB45_07640, sld:T261_0279, plul:FOB45_26515, hyf:DTO96_101282, plul:FOB45_13040, plul:FOB45_12995, plul:FOB45_08775, ppsl:BJP27_20325, apac:S7S_18010, plul:FOB45_18710, plul:FOB45_14875, plul:FOB45_07110, ere:EUBREC_0524, mkc:kam1_162, thec:FFX45_00960, plul:FOB45_08090, sauo:BV401_39280, plul:FOB45_21225, plul:FOB45_23100, nio:NITINOP_1277, cdq:BOQ54_18705, pstg:E8M01_12780, rpe:RPE_1761, alus:STSP2_00020, plul:FOB45_20480, plul:FOB45_23800, goh:B932_1238, plul:FOB45_16545, mzh:Mzhil_1631, rmu:RMDY18_16690, plul:FOB45_24270, plul:FOB45_13155, plul:FOB45_22765, plul:FOB45_22770, rub:GBA63_11955, plul:FOB45_21480, plul:FOB45_12530, rxy:Rxyl_1354, fph:Fphi_1863, sera:Ser39006_002835, apv:Apar_0977, plul:FOB45_15460, pmn:PMN2A_1794, plul:FOB45_09840, psg:G655_07005, plul:FOB45_23865, bpy:Bphyt_4961, plul:FOB45_15455, kpnk:BN49_2708, psn:Pedsa_3402, noh:G5V57_16060, roa:Pd630_LPD07276, ecog:FIV45_00980, plul:FOB45_07165, mhua:MCHK_6144, mbas:ALGA_0544, plul:FOB45_11875, plul:FOB45_21745, rhj:HZY79_12550, plul:FOB45_07150, lagg:B0E33_10030, vei:Veis_0353, plul:FOB45_25820, plul:FOB45_16750, dal:Dalk_2742, kst:KSMBR1_2007, plul:FOB45_13130, pfla:Pflav_073950, bph:Bphy_7479, psyt:DSAG12_02823, plul:FOB45_26505, plul:FOB45_12015, plul:FOB45_09120, palc:A0T30_11260, plul:FOB45_20505, mhc:MARHY3335, plul:FOB45_16250, plul:FOB45_19395, plul:FOB45_10985, sjp:SJA_C2-01960, emi:Emin_1130, atm:ANT_22050, mik:FOE78_04005, rhr:CKA34_16450, plul:FOB45_24260, plul:FOB45_15920, plul:FOB45_14755, lia:JL58_06095, hhy:Halhy_4875, plul:FOB45_11890